Cardiolipin Biosynthesis CL(16:1(9Z)/22:5(4Z,7Z,10Z,13Z,16Z)/22:5(7Z,10Z,13Z,16Z,19Z)/18:0) (SMP0093310, PW094331)

Organism: Rattus norvegicus
Category: Metabolic

Description
Cardiolipin (CL) is an important component of the inner mitochondrial membrane where it constitutes about 20% of the total lipid composition. It is essential for the optimal function of numerous enzymes that are involved in mitochondrial energy metabolism (Wikipedia). Cardiolipin biosynthesis occurs mainly in the mitochondria, but there also exists an alternative synthesis route for CDP-diacylglycerol that takes place in the endoplasmic reticulum. This second route may supplement this pathway. All membrane-localized enzymes are coloured dark green in the image. First, dihydroxyacetone phosphate (or glycerone phosphate) from glycolysis is used by the cytosolic enzyme glycerol-3-phosphate dehydrogenase [NAD(+)] to synthesize sn-glycerol 3-phosphate. Second, the mitochondrial outer membrane enzyme glycerol-3-phosphate acyltransferase esterifies an acyl-group to the sn-1 position of sn-glycerol 3-phosphate to form 1-acyl-sn-glycerol 3-phosphate (lysophosphatidic acid or LPA). Third, the enzyme 1-acyl-sn-glycerol-3-phosphate acyltransferase converts LPA into phosphatidic acid (PA or 1,2-diacyl-sn-glycerol 3-phosphate) by esterifying an acyl-group to the sn-2 position of the glycerol backbone. PA is then transferred to the inner mitochondrial membrane to continue cardiolipin synthesis. Fourth, magnesium-dependent phosphatidate cytidylyltransferase catalyzes the conversion of PA into CDP-diacylglycerol. Fifth, CDP-diacylglycerol--glycerol-3-phosphate 3-phosphatidyltransferase synthesizes phosphatidylglycerophosphate (PGP). Sixth, phosphatidylglycerophosphatase and protein-tyrosine phosphatase dephosphorylates PGP to form phosphatidylglycerol (PG). Last, cardiolipin synthase catalyzes the synthesis of cardiolipin by transferring a phosphatidyl group from a second CDP-diacylglycerol to PG. It requires a divalent metal cation cofactor.

Reactions
1. NADH + Dihydroxyacetone phosphate + Hydrogen Ion => NAD + Glycerol 3-phosphate; catalyst: Glycerol-3-phosphate dehydrogenase [NAD(+)], cytoplasmic (Gpd1l)
2. Palmitoleyl-CoA + Glycerol 3-phosphate => Coenzyme A + LPA(16:1(9Z)/0:0); catalyst: Glycerol-3-phosphate acyltransferase 2, mitochondrial (Gpat2)
3. Osbondoyl-CoA + LPA(16:1(9Z)/0:0) => Coenzyme A + PA(16:1(9Z)/22:5(4Z,7Z,10Z,13Z,16Z)); catalyst: 1-acylglycerol-3-phosphate O-acyltransferase 1
4. Transport: PA(16:1(9Z)/22:5(4Z,7Z,10Z,13Z,16Z)) [Mitochondrial Outer Membrane] => PA(16:1(9Z)/22:5(4Z,7Z,10Z,13Z,16Z)) [Mitochondrial Inner Membrane]
5. PA(16:1(9Z)/22:5(4Z,7Z,10Z,13Z,16Z)) + Cytidine triphosphate => Pyrophosphate + CDP-DG(16:1(9Z)/22:5(4Z,7Z,10Z,13Z,16Z)); catalyst: Phosphatidate cytidylyltransferase (Cds2); EC 2.7.7.41
6. Glycerol 3-phosphate + CDP-DG(16:1(9Z)/22:5(4Z,7Z,10Z,13Z,16Z)) => Cytidine monophosphate + PGP(16:1(9Z)/22:5(4Z,7Z,10Z,13Z,16Z)); catalyst: CDP-diacylglycerol--glycerol-3-phosphate 3-phosphatidyltransferase (Pgs1); EC 2.7.8.5
7. PGP(16:1(9Z)/22:5(4Z,7Z,10Z,13Z,16Z)) + Water => PG(16:1(9Z)/22:5(4Z,7Z,10Z,13Z,16Z)) + Phosphate; catalyst: Phosphatidylglycerophosphatase and protein-tyrosine phosphatase 1 (Ptpmt1)
8. CDP-DG(22:5(7Z,10Z,13Z,16Z,19Z)/18:0) + PG(16:1(9Z)/22:5(4Z,7Z,10Z,13Z,16Z)) => Cytidine monophosphate + CL(16:1(9Z)/22:5(4Z,7Z,10Z,13Z,16Z)/22:5(7Z,10Z,13Z,16Z,19Z)/18:0); catalyst: Cardiolipin synthase (CMP-forming) (Crls1)

Linked pathways
Glycolysis via Dihydroxyacetone phosphate

Proteins
Phosphatidate cytidylyltransferase (Cds2, G3V8W2); Phosphatidylglycerophosphatase and protein-tyrosine phosphatase 1 (Ptpmt1, G3V7B6); CDP-diacylglycerol--glycerol-3-phosphate 3-phosphatidyltransferase (Pgs1, D4A5W8); Cardiolipin synthase (CMP-forming) (Crls1, Q5U2V5); Glycerol-3-phosphate dehydrogenase [NAD(+)] (Gpd1l, D3ZAP9); Glycerol-3-phosphate acyltransferase 2, mitochondrial (Gpat2, D3ZI76); 1-acylglycerol-3-phosphate O-acyltransferase 1

Metabolites
CDP-DG(16:1(9Z)/22:5(4Z,7Z,10Z,13Z,16Z)); CDP-DG(22:5(7Z,10Z,13Z,16Z,19Z)/18:0); CL(16:1(9Z)/22:5(4Z,7Z,10Z,13Z,16Z)/22:5(7Z,10Z,13Z,16Z,19Z)/18:0); Coenzyme A; Cytidine monophosphate; Cytidine triphosphate; Dihydroxyacetone phosphate; Glycerol 3-phosphate; Hydrogen Ion; LPA(16:1(9Z)/0:0); NAD; NADH; Osbondoyl-CoA; PA(16:1(9Z)/22:5(4Z,7Z,10Z,13Z,16Z)); PG(16:1(9Z)/22:5(4Z,7Z,10Z,13Z,16Z)); PGP(16:1(9Z)/22:5(4Z,7Z,10Z,13Z,16Z)); Palmitoleyl-CoA; Phosphate; Pyrophosphate; Water